One subsystem of Agrobacterium tumefaciens str. C58 SEED model (migp11/consistency-analysis), a genome-scale metabolic model of Agrobacterium fabrum str. C58: 7 reactions and 10 genes.

- 4-Hydroxybenzoate + Farnesylfarnesylgeraniol => PPi + 3-Octaprenyl-4-hydroxybenzoate in the cytosol. Hydroxybenzoate octaprenyltransferase (EC 2.5.1.-), encoded by peg.1015.
- H+ + 3-Octaprenyl-4-hydroxybenzoate => CO2 + 2-Octaprenylphenol in the cytosol. Octaprenyl-hydroxybenzoate decarboxylase (EC 4.1.1.-), encoded by peg.4044 and peg.4045.
- NADPH + O2 + H+ + 2-Octaprenylphenol => H2O + NADP + 2-Octaprenyl-6-hydroxyphenol in the cytosol. rxn03394 (EC 1.14.13.-), encoded by peg.771.
- S-Adenosyl-L-methionine + 2-Octaprenyl-6-hydroxyphenol <=> S-Adenosyl-homocysteine + H+ + 2-Octaprenyl-6-methoxyphenol in the cytosol. 2-octaprenyl-6-hydroxyphenol methylase (EC 2.1.1.64), encoded by (peg.242 and peg.3673) or (peg.242 and peg.3902).
- O2 + 2-Octaprenyl-6-methoxyphenol => H2O + 2-Octaprenyl-6-methoxy-1,4-benzoquinone in the cytosol. 2-octaprenyl-6-methoxyphenol hydroxylase, encoded by (peg.156) or (peg.2044).
- S-Adenosyl-L-methionine + 2-Octaprenyl-6-methoxy-1,4-benzoquinone => S-Adenosyl-homocysteine + H+ + 2-Octaprenyl-3-methyl-6-methoxy-1,4-benzoquinone in the cytosol. rxn03397 (EC 2.1.1.-), encoded by peg.772.
- NADPH + O2 + 2-Octaprenyl-3-methyl-6-methoxy-1,4-benzoquinone => H2O + NADP + 2-Octaprenyl-3-methyl-5-hydroxy-6-methoxy-1,4-benzoquinone in the cytosol. 2-Octaprenyl-3-methyl-6-methoxy-1,4-benzoquinone ,NADPH2:oxygen (EC 1.14.13.-), encoded by peg.2044.

Genes: peg.2044, peg.4044, peg.4045, peg.242, peg.3673, peg.3902, peg.771, peg.156, peg.772, peg.1015

Subsystem: Ubiquinone Biosynthesis